AGORA2 Streptococcus mutans GS 5: Citric acid cycle
Organism: Streptococcus mutans GS 5
9 reactions and 12 genes.

- ATP + Citrate + CoA -> Acetyl-CoA + ADP + Oxaloacetate + phosphate in the cytosol. ATP-Citrate Lyase (EC 2.3.3.8, 4.1.3.6), encoded by I6L88_RS08100.
- Citrate + CoA + H+ <-> Acetyl-CoA + H2O + Oxaloacetate in the cytosol. Oxaloacetate synthase, reversible (EC 2.3.3.1, 2.3.3.3, 4.1.3.7), encoded by 1198676.3.602.peg.
- ITP(3-) + Oxaloacetate -> CO2 + IDP(3-) + Phosphoenolpyruvate in the cytosol. ITP oxaloacetate carboxy lyase adding ITP phosphoenolpyruvate forming, irreversible, encoded by SMUGS5_RS04805 or WP_002264265.1.
- ATP + Oxaloacetate -> ADP + CO2 + Phosphoenolpyruvate in the cytosol. phosphoenolpyruvate carboxykinase (EC 4.1.1.49), encoded by SMUGS5_RS06225.
- Citrate <-> cis-Aconitate + H2O in the cytosol. aconitase (half-reaction A, Citrate hydro-lyase) (EC 4.2.1.3), encoded by (SMUGS5_RS03040 or WP_014834900.1) and unknown gene.
- cis-Aconitate + H2O <-> Isocitrate in the cytosol. aconitase (half-reaction B, Isocitrate hydro-lyase) (EC 4.2.1.3), encoded by unknown gene and (SMUGS5_RS03040 or WP_014834900.1).
- Isocitrate + NADP+ -> 2-Oxoglutarate + CO2 + NADPH in the cytosol. Isocitrate Dehydrogenase (NADP) (EC 1.1.1.42), encoded by 1198676.3.603_7.peg.
- Citrate -> Acetate + Oxaloacetate in the cytosol. Citrate Lyase (EC 4.1.3.6), encoded by SMUGS5_RS04595 or SMUGS5_RS04600 or SMUGS5_RS04590.
- L-malate + NAD+ -> CO2 + NADH + Pyruvate in the cytosol. malic enzyme (NAD) (EC 1.1.1.38), encoded by SMUGS5_RS00665.

Genes: I6L88_RS08100, SMUGS5_RS03040, WP_014834900.1, SMUGS5_RS04595, SMUGS5_RS04600, SMUGS5_RS04590, 1198676.3.603_7.peg, SMUGS5_RS00665, SMUGS5_RS04805, WP_002264265.1, 1198676.3.602.peg, SMUGS5_RS06225